One subsystem of filtered-Reactions.tbl (DriesClose/Validation-PaRMMoSaHN), a genome-scale metabolic model of an organism or community that the file does not name: 4 reactions and 1 gene.

1. 1,2-Ethanediol:NAD+ oxidoreductase, EC 1.1.1.77
   NAD + 1,2-Ethanediol <=> H+ + NADH + Glycolaldehyde  (cytosol)
   Genes: KDHFCO_12640

2. Propane-1,2-diol:NAD+ oxidoreductase, EC 1.1.1.77
   NAD + 1,2-Propanediol <=> H+ + NADH + L-Lactaldehyde  (cytosol)
   Genes: KDHFCO_12640

3. (S)-Propane-1,2-diol:NAD+ oxidoreductase, EC 1.1.1.77
   NAD + (2S)-propane-1,2-diol <=> H+ + NADH + L-Lactaldehyde  (cytosol)
   Genes: KDHFCO_12640

4. (R)-Propane-1,2-diol:NAD+ oxidoreductase, EC 1.1.1.77
   NAD + (R)-1,2-Propanediol <=> H+ + NADH + D-Lactaldehyde  (cytosol)
   Genes: KDHFCO_12640

Subsystem: L-lactaldehyde degradation (anaerobic)